De Novo Triacylglycerol Biosynthesis TG(i-20:0/10:0/10:0) (SMP0039837, PW040741)

Organism: Homo sapiens
Category: Metabolite Pathway / Metabolic

Description:
A triglyceride (TG, triacylglycerol, TAG, or triacylglyceride) is an ester derived from glycerol and three fatty acids. Triglycerides are the main constituents of body fat in humans and other animals, as well as vegetable fat. They are also present in the blood to enable the bidirectional transference of adipose fat and blood glucose from the liver, and are a major component of human skin oils. (Wikipedia) De novo biosynthesis of triglycerides is also known as the phosphatidic acid pathway, and it is mainly associated with the liver and adipose tissue. All membrane-localized enzymes are coloured dark green in the image. First, dihydroxyacetone phosphate (or glycerone phosphate) from glycolysis is used by the cytosolic enzyme glycerol-3-phosphate dehydrogenase [NAD(+)] to synthesize sn-glycerol 3-phosphate. Second, the mitochondrial outer membrane enzyme glycerol-3-phosphate acyltransferase esterifies an acyl-group to the sn-1 position of sn-glycerol 3-phosphate to form 1-acyl-sn-glycerol 3-phosphate (lysophosphatidic acid or LPA). The next three steps are localized to the endoplasmic reticulum membrane. The enzyme 1-acyl-sn-glycerol-3-phosphate acyltransferase converts LPA into phosphatidic acid (1,2-diacyl-sn-glycerol 3-phosphate) by esterifying an acyl-group to the sn-2 position of the glycerol backbone. Next, magnesium-dependent phosphatidate phosphatase catalyzes the conversion of phosphatidic acid into diacylglycerol. Last, the enzyme diacylglycerol O-acyltransferase synthesizes triacylglycerol from diacylglycerol and a fatty acyl-CoA.

Reactions:
1. NADH + Dihydroxyacetone phosphate + Hydrogen Ion => NAD + Glycerol 3-phosphate; catalyst: Glycerol-3-phosphate dehydrogenase [NAD(+)], cytoplasmic (GPD1)
2. Isoeicosanoyl-CoA + Glycerol 3-phosphate => Coenzyme A + LPA(i-20:0/0:0); catalyst: Glycerol-3-phosphate acyltransferase 1, mitochondrial (GPAM)
3. LPA(i-20:0/0:0) + Decanoyl-CoA => Coenzyme A + PA(i-20:0/10:0); catalyst: 1-acyl-sn-glycerol-3-phosphate acyltransferase alpha (AGPAT1)
4. Water + PA(i-20:0/10:0) => DG(i-20:0/10:0/0:0) + Phosphate; catalyst: Phosphatidate phosphatase LPIN1 (LPIN1)
5. DG(i-20:0/10:0/0:0) + Decanoyl-CoA => Coenzyme A + TG(i-20:0/10:0/10:0); catalyst: Diacylglycerol O-acyltransferase 1 (DGAT1)

Linked pathways:
Glycolysis via Dihydroxyacetone phosphate

Proteins:
Glycerol-3-phosphate acyltransferase 1, mitochondrial (GPAM, Q9HCL2); Glycerol-3-phosphate dehydrogenase [NAD(+)], cytoplasmic (GPD1, P21695); 1-acyl-sn-glycerol-3-phosphate acyltransferase alpha (AGPAT1, Q99943); Diacylglycerol O-acyltransferase 1 (DGAT1, O75907); Phosphatidate phosphatase LPIN1 (LPIN1, Q14693)

Metabolites:
Coenzyme A; DG(i-20:0/10:0/0:0); Decanoyl-CoA; Dihydroxyacetone phosphate; Glycerol 3-phosphate; Hydrogen Ion; Isoeicosanoyl-CoA; LPA(i-20:0/0:0); NAD; NADH; PA(i-20:0/10:0); Phosphate; TG(i-20:0/10:0/10:0); Water

References:
PMID 18238778, PMID 21873652, PMID 16214399, PMID 8944226, PMID 24549054, PMID 7772607, PMID 14702039, PMID 17974005